One subsystem of Halomonas_RASTV1 (EnuhBlaise/Halomonas-elongata-Genome-Scale-Model), a genome-scale metabolic model of an organism or community that the file does not name: 3 reactions and 12 genes.
The model file names no subsystems; reactions are grouped by the subsystem or pathway that their identifiers have in BiGG, VMH, KEGG or MetaCyc, so a group may be only a fragment of its pathway.

1. L-arginine transport via ABC system, EC 3.6.3.21
   ATP [cytosol] + H2O [cytosol] + L-Arginine [extracellular space] -> ADP [cytosol] + L-Arginine [cytosol] + H+ [cytosol] + Phosphate [cytosol]
   Genes: (fig_6666666_879901_peg_1493 and fig_6666666_879901_peg_1494) or (fig_6666666_879901_peg_12 and fig_6666666_879901_peg_1482 and fig_6666666_879901_peg_1832) or (fig_6666666_879901_peg_1216 and fig_6666666_879901_peg_1217 and fig_6666666_879901_peg_1482)

2. L-lysine transport via ABC system, EC 3.6.3.21
   ATP [cytosol] + H2O [cytosol] + L-Lysine [extracellular space] -> ADP [cytosol] + H+ [cytosol] + L-Lysine [cytosol] + Phosphate [cytosol]
   Genes: fig_6666666_879901_peg_1216 and fig_6666666_879901_peg_1217 and fig_6666666_879901_peg_1482

3. L-threonine transport via ABC system
   ATP [cytosol] + H2O [cytosol] + L-Threonine [extracellular space] -> ADP [cytosol] + H+ [cytosol] + Phosphate [cytosol] + L-Threonine [cytosol]
   Genes: fig_6666666_879901_peg_425 or (fig_6666666_879901_peg_422 and fig_6666666_879901_peg_423 and fig_6666666_879901_peg_424 and fig_6666666_879901_peg_425 and fig_6666666_879901_peg_806)

Genes: fig_6666666_879901_peg_1493, fig_6666666_879901_peg_1494, fig_6666666_879901_peg_12, fig_6666666_879901_peg_1482, fig_6666666_879901_peg_1832, fig_6666666_879901_peg_1216, fig_6666666_879901_peg_1217, fig_6666666_879901_peg_425, fig_6666666_879901_peg_422, fig_6666666_879901_peg_423, fig_6666666_879901_peg_424, fig_6666666_879901_peg_806

Subsystem: ATP-driven transport